Lysine metabolism in Actinomyces odontolyticus ATCC 17982
Subsystem of AGORA 1.03 Actinomyces odontolyticus ATCC 17982, a genome-scale metabolic model of Actinomyces odontolyticus ATCC 17982. It holds 10 reactions and 7 genes.

- 6-amino-2-oxohexanoic acid ⇌ 1-piperideine-2-carboxylate + H2O in the cytosol. 6-Amino-2-oxohexanoate cyclation, no gene assigned.
- L-Aspartate 4-semialdehyde + pyruvate → 2,3-Dihydrodipicolinate + 2 H2O + H+ in the cytosol. dihydrodipicolinate synthase, encoded by 411466.7.peg.1462.
- 2,3-Dihydrodipicolinate + H+ + NADPH → NADP+ + 2,3,4,5-Tetrahydrodipicolinate in the cytosol. dihydrodipicolinate reductase (NADPH) (EC 1.3.1.26), encoded by 411466.7.peg.1464.
- LL-2,6-Diaminoheptanedioate + 2-Oxoglutarate ⇌ L-glutamate(1-) + H2O + H+ + 2,3,4,5-Tetrahydrodipicolinate in the cytosol. L,L-diaminopimelate aminotransferase, encoded by 411466.7.peg.1195.
- 2-Oxoglutarate + N-Succinyl-LL-2,6-diaminoheptanedioate ⇌ L-glutamate(1-) + N-Succinyl-2-L-amino-6-oxoheptanedioate in the cytosol. succinyldiaminopimelate transaminase (EC 2.6.1.17), no gene assigned.
- H2O + Succinyl-CoA + 2,3,4,5-Tetrahydrodipicolinate → CoA + N-Succinyl-2-L-amino-6-oxoheptanedioate in the cytosol. tetrahydrodipicolinate succinylase (EC 2.3.1.117), encoded by 411466.7.peg.127.
- L-2-Amino-6-oxopimelate → H2O + H+ + 2,3,4,5-Tetrahydrodipicolinate in the cytosol. L-2-Amino-6-oxopimelate conversion to 2,3,4,5-Tetrahydrodipicolinate (spontaneous), no gene assigned.
- H2O + N-Succinyl-LL-2,6-diaminoheptanedioate → LL-2,6-Diaminoheptanedioate + Succinate in the cytosol. succinyl-diaminopimelate desuccinylase (EC 3.5.1.18), encoded by 411466.7.peg.1928.
- LL-2,6-Diaminoheptanedioate ⇌ meso-2,6-Diaminoheptanedioate in the cytosol. diaminopimelate epimerase (EC 5.1.1.7), encoded by 411466.7.peg.1443.
- meso-2,6-Diaminoheptanedioate + H+ → CO2 + L-lysinium(1+) in the cytosol. diaminopimelate decarboxylase (EC 4.1.1.20), encoded by 411466.7.peg.1810.